One subsystem of blankName (saracardoso/Metabolic_Models), a genome-scale metabolic model of Homo sapiens: 28 reactions and 10 genes.

1. MAR02117, EC 1.14.13.-
   H+ + NADPH + O2 + vitamin D3 => calcidiol + H2O + NADP+  (mitochondria)
   Genes: CYP2E1 or CYP27A1
   Evidence: PMID 7937829
   KEGG R03611

2. MAR02130, EC 1.14.13.-
   23s,25-dihydroxyvitamin D3 + H2O + NADP+ <=> calcidiol + H+ + NADPH + O2  (mitochondria)
   Genes: COQ6 or CYP2E1 or CYP4V2
   Evidence: PMID 11012668
   MetaNetX MNXR103505

3. MAR02138, EC 1.14.13.126
   calcidiol + H+ + NADPH + O2 => (24R)-24,25-dihydroxycalciol + H2O + NADP+  (mitochondria)
   Genes: CYP24A1
   Evidence: PMID 12466393, 12485911

4. MAR02140, EC 1.14.13.126
   (24R)-24,25-dihydroxycalciol + H+ + NADH + O2 => calcitetrol + H2O + NAD+  (mitochondria)
   Genes: CYP24A1 Closed in the default model.

5. MAR02143, EC 1.14.13.-
   calcitetrol + H+ + NADPH + O2 => 24-oxo-1alpha,25-dihydroxyvitamin D3 + 2 H2O + NADP+  (mitochondria)
   Genes: COQ6 or CYP2E1 or CYP4V2

6. MAR02145, EC 1.14.13.-
   24-oxo-1alpha,25-dihydroxyvitamin D3 + H+ + NADPH + O2 => 24-oxo-1alpha,23,25-trihydroxyvitamin D3 + H2O + NADP+  (mitochondria)
   Genes: COQ6 or CYP2E1 or CYP4V2
   Evidence: PMID 11012668
   MetaNetX MNXR103763

7. MAR08006
   (24R)-24,25-dihydroxycalciol + H+ + NADPH + O2 => calcitetrol + H2O + NADP+  (mitochondria)

8. RE1309M, EC 3.4.24.16
   (24R)-24,25-dihydroxycalciol + H+ + NADH + O2 => 23S,25,26-trihydroxyvitamin D3 + H2O + NAD+  (mitochondria)
   Genes: CYP24A1
   Evidence: PMID 11012668
   MetaNetX MNXR103507 Closed in the default model.

9. MAR02134, EC 1.14.13.-
   23S,25,26-trihydroxyvitamin D3 + O2 => 25-hydroxyvitamin D3-26,23-lactol + H2O2  (mitochondria)
   Genes: COQ6 or CYP2E1 or CYP4V2
   Evidence: PMID 11012668
   MetaNetX MNXR103508

10. MAR02136, EC 1.14.13.-
   25-hydroxyvitamin D3-26,23-lactol + O2 => 25-hydroxyvitamin D3-26,23-lactone + H2O2  (mitochondria)
   Genes: COQ6 or CYP2E1 or CYP4V2
   Evidence: PMID 11012668
   MetaNetX MNXR103509

11. MAR08008
   calcidiol + H+ + NADPH + O2 => calcitriol + H2O + NADP+  (mitochondria)
   Genes: LRP2 and CUBN and CYP27B1 and GC
   KEGG R03610; MetaNetX MNXR94738 Closed in the default model.

12. MAR02132, EC 1.14.13.-
   23s,25-dihydroxyvitamin D3 + H+ + NADH + O2 => 23S,25,26-trihydroxyvitamin D3 + H2O + NAD+  (mitochondria)
   Genes: COQ6 or CYP2E1 or CYP4V2
   Evidence: PMID 11012668
   MetaNetX MNXR103507

13. MAR07996, EC 1.14.13.15
   H+ + NADPH + O2 + vitamin D2 => 25-hydroxyvitamin D2 + H2O + NADP+  (mitochondria)
   Genes: CYP27A1
   MetaNetX MNXR105200

14. MAR07999, EC 1.14.13.126
   25-hydroxyvitamin D2 + H+ + NADPH + O2 => 24R,25-dihyoxyvitamin D2 + H2O + NADP+  (mitochondria)
   Genes: CYP24A1

15. MAR08004
   25-hydroxyvitamin D2 + H+ + NADPH + O2 => 1-alpha,25-dihydroxyvitamin D2 + H2O + NADP+  (mitochondria)
   Genes: LRP2 and CUBN and CYP27B1 and GC
   MetaNetX MNXR94740 Closed in the default model.

16. MAR08011
   previtamin D3 => provitamin D3  (cytosol)
   MetaNetX MNXR103353 Closed in the default model.

17. MAR02114
   provitamin D3 => vitamin D3  (cytosol)
   KEGG R03311; MetaNetX MNXR125322

18. MAR02115, EC 1.14.13.159
   H+ + NADPH + O2 + vitamin D3 => calcidiol + H2O + NADP+  (cytosol)
   Genes: CYP2R1
   Evidence: PMID 15465040, 7937829
   KEGG R03611; MetaNetX MNXR96979

19. MAR02118, EC 1.14.13.13
   calcidiol + H+ + NADPH + O2 => calcitriol + H2O + NADP+  (cytosol)
   Genes: LRP2 and CUBN and CYP27B1 and GC
   Evidence: PMID 11856765, 12855575
   KEGG R03610; MetaNetX MNXR124828

20. MAR02129, EC 1.14.13.-
   calcidiol + H+ + NADPH + O2 => 23s,25-dihydroxyvitamin D3 + H2O + NADP+  (cytosol)
   Genes: COQ6 or CYP2E1 or CYP4V2
   Evidence: PMID 11012668
   MetaNetX MNXR103505

21. MAR02131, EC 1.14.13.-
   23s,25-dihydroxyvitamin D3 + H+ + NADH + O2 => 23S,25,26-trihydroxyvitamin D3 + H2O + NAD+  (cytosol)
   Genes: COQ6 or CYP2E1 or CYP4V2
   Evidence: PMID 11012668
   MetaNetX MNXR103506

22. MAR02133, EC 1.14.13.-
   23S,25,26-trihydroxyvitamin D3 + O2 => 25-hydroxyvitamin D3-26,23-lactol + H2O2  (cytosol)
   Genes: COQ6 or CYP2E1 or CYP4V2
   Evidence: PMID 11012668
   MetaNetX MNXR103508

23. MAR02135, EC 1.14.13.-
   25-hydroxyvitamin D3-26,23-lactol + O2 => 25-hydroxyvitamin D3-26,23-lactone + H2O2  (cytosol)
   Genes: COQ6 or CYP2E1 or CYP4V2
   Evidence: PMID 11012668
   MetaNetX MNXR103509

24. MAR02137, EC 1.14.13.126
   calcidiol + H+ + NADPH + O2 => (24R)-24,25-dihydroxycalciol + H2O + NADP+  (cytosol)
   Genes: CYP24A1
   Evidence: PMID 12466393, 12485911
   MetaNetX MNXR94736

25. MAR02139, EC 1.14.13.126
   (24R)-24,25-dihydroxycalciol + H+ + NADH + O2 => calcitetrol + H2O + NAD+  (cytosol)
   Genes: CYP24A1

26. MAR02142, EC 1.14.13.-
   calcitetrol + H+ + NADPH + O2 => 24-oxo-1alpha,25-dihydroxyvitamin D3 + 2 H2O + NADP+  (cytosol)
   Genes: COQ6 or CYP2E1 or CYP4V2

27. MAR02144, EC 1.14.13.-
   24-oxo-1alpha,25-dihydroxyvitamin D3 + H+ + NADPH + O2 => 24-oxo-1alpha,23,25-trihydroxyvitamin D3 + H2O + NADP+  (cytosol)
   Genes: COQ6 or CYP2E1 or CYP4V2
   Evidence: PMID 11012668
   MetaNetX MNXR103763

28. MAR08014
   previtamin D3 => vitamin D3  (cytosol)
   MetaNetX MNXR105197 Closed in the default model.

Genes: CYP2R1, CYP2E1, CYP27A1, LRP2, CUBN, CYP27B1, GC, COQ6, CYP4V2, CYP24A1

Subsystem: Vitamin D metabolism